One subsystem of MD2_refined (SystemsBioinformatics/pub-data), a genome-scale metabolic model of Lactiplantibacillus plantarum WCFS1: 9 reactions and 11 genes.

reaction | equation | compartment | EC | gene rule | PMID
Fructose-1-phosphate kinase | ATP + D-Fructose 1-phosphate => ADP + D-Fructose 1,6-bisphosphate + H+ | cytosol | 2.7.1.56 | lp_2096 | -
Fructose-bisphosphate aldolase | D-Fructose 1,6-bisphosphate <=> Dihydroxyacetone phosphate + Glyceraldehyde 3-phosphate | cytosol | 4.1.2.13 | lp_0330 | -
Triose-phosphate isomerase | Dihydroxyacetone phosphate <=> Glyceraldehyde 3-phosphate | cytosol | 5.3.1.1 | lp_0791 | -
Glyceraldehyde-3-phosphate dehydrogenase | Glyceraldehyde 3-phosphate + NAD+ + Phosphate <=> 3-Phospho-D-glyceroyl phosphate + H+ + NADH | cytosol | 1.2.1.12, 1.2.1.59 | lp_0789 | -
Phosphoglycerate kinase | 3-Phospho-D-glycerate + ATP <=> 3-Phospho-D-glyceroyl phosphate + ADP | cytosol | 2.7.2.3 | lp_0790 | -
Phosphoglycerate mutase | D-Glycerate 2-phosphate <=> 3-Phospho-D-glycerate | cytosol | 5.4.2.1, 5.4.2.11, 5.4.2.12 | lp_2170 or lp_0900 or lp_3170 | -
Enolase | D-Glycerate 2-phosphate <=> H2O + Phosphoenolpyruvate | cytosol | 4.2.1.11 | lp_0792 | -
Glucose-6-phosphate isomerase | D-Glucose 6-phosphate <=> D-Fructose 6-phosphate | cytosol | 5.3.1.9 | lp_2502 | -
Phosphofructokinase | ATP + D-Fructose 6-phosphate => ADP + D-Fructose 1,6-bisphosphate + H+ | cytosol | 2.7.1.11 | lp_1898 | -

Genes: lp_2096, lp_0791, lp_1898, lp_2170, lp_0900, lp_3170, lp_0790, lp_0789, lp_0792, lp_0330, lp_2502

Subsystem: GlycolysisGluconeogenesis